Cardiolipin Biosynthesis CL(16:0/16:1(9Z)/22:5(7Z,10Z,13Z,16Z,19Z)/14:0) (SMP0223763)

Organism: Homo sapiens
Category: Metabolite Pathway / Metabolic

Reactions among these elements
1. Dihydroxyacetone phosphate + NADH => Glycerol 3-phosphate + NAD; enzyme: Glycerol-3-phosphate dehydrogenase [NAD(+)], cytoplasmic (GPD1)

Proteins
Glycerol-3-phosphate dehydrogenase [NAD(+)], cytoplasmic (GPD1, P21695); 1-Acyl-sn-glycerol-3-phosphate acyltransferase epsilon (AGPAT5, Q9NUQ2); Phosphatidate cytidylyltransferase 2 (CDS2, O95674); CDP-diacylglycerol--glycerol-3-phosphate 3-phosphatidyltransferase, mitochondrial (PGS1, Q32NB8); Phosphatidylglycerophosphatase and protein-tyrosine phosphatase 1 (PTPMT1, Q8WUK0); Cardiolipin synthase (CRLS1, Q9UJA2); Glycerol-3-phosphate acyltransferase

Genes in the diagram
GPAM

Metabolites
CDP-DG(14:0/14:0); CDP-DG(16:0/14:0); Coenzyme A; Cytidine monophosphate; Cytidine triphosphate; Dihydroxyacetone phosphate; Glycerol 3-phosphate; Hydrogen Ion; LysoPA(16:0/0:0); NAD; NADH; Oleoyl-CoA; PA(16:0/14:0); PG(16:0/16:0); PGP(16:0/14:0); Phosphate; Pyrophosphate; Tetradecanoyl-CoA ; Water

Summary
Cardiolipin (CL) is an important component of the inner mitochondrial membrane where it constitutes about 20% of the total lipid composition. It is essential for the optimal function of numerous enzymes that are involved in mitochondrial energy metabolism (Wikipedia). Cardiolipin biosynthesis occurs mainly in the mitochondria, but there also exists an alternative synthesis route for CDP-diacylglycerol that takes place in the endoplasmic reticulum. This second route may supplement this pathway. All membrane-localized enzymes are coloured dark green in the image. First, dihydroxyacetone phosphate (or glycerone phosphate) from glycolysis is used by the cytosolic enzyme glycerol-3-phosphate dehydrogenase [NAD(+)] to synthesize sn-glycerol 3-phosphate. Second, the mitochondrial outer membrane enzyme glycerol-3-phosphate acyltransferase esterifies an acyl-group to the sn-1 position of sn-glycerol 3-phosphate to form 1-acyl-sn-glycerol 3-phosphate (lysophosphatidic acid or LPA). Third, the enzyme 1-acyl-sn-glycerol-3-phosphate acyltransferase converts LPA into phosphatidic acid (PA or 1,2-diacyl-sn-glycerol 3-phosphate) by esterifying an acyl-group to the sn-2 position of the glycerol backbone. PA is then transferred to the inner mitochondrial membrane to continue cardiolipin synthesis. Fourth, magnesium-dependent phosphatidate cytidylyltransferase catalyzes the conversion of PA into CDP-diacylglycerol. Fifth, CDP-diacylglycerol--glycerol-3-phosphate 3-phosphatidyltransferase synthesizes phosphatidylglycerophosphate (PGP). Sixth, phosphatidylglycerophosphatase and protein-tyrosine phosphatase dephosphorylates PGP to form phosphatidylglycerol (PG). Last, cardiolipin synthase catalyzes the synthesis of cardiolipin by transferring a phosphatidyl group from a second CDP-diacylglycerol to PG. It requires a divalent metal cation cofactor.

References
PMID 16678169, PMID 21173190, PMID 22409430, PMID 18238778, PMID 16460752, PMID 24549054, PMID 7772607, PMID 14702039, PMID 17974005